JB_bin_2_pep (JianfengLiu1/Biohydrogen_GEMs_iMeta): Starch and sucrose metabolism
Organism: an organism or community that the file does not name
4 reactions and 5 genes.
The model file names no subsystems; reactions are grouped by the subsystem or pathway that their identifiers have in BiGG, VMH, KEGG or MetaCyc, so a group may be only a fragment of its pathway.

- Cellobiose 6 phosphate C12H21O14P + H2O => D-Glucose 6-phosphate + D-Glucose + 2 H+ in the cytosol. 6PHBG_2, encoded by JB_bin_2_GM000861.
- Cellobiose + H2O <=> 2 D-Glucose in the cytosol. Beta-glucosidase (EC 3.2.1.21, 3.2.1.74), encoded by JB_bin_2_GM001164 or JB_bin_2_GM001603.
- ATP + Cellobiose + H2O => ADP + D-Glucose 6-phosphate + D-Glucose + H+ in the cytosol. Beta-glucoside kinase, encoded by JB_bin_2_GM000060.
- H2O + Maltose => 2 D-Glucose in the cytosol. Alpha glucosidase (EC 3.2.1.20), encoded by JB_bin_2_GM000571.